Pyrimidine metabolism in Synergistes jonesii 78 1
Subsystem of EMBL GEMs Synergistes jonesii 78 1, a genome-scale metabolic model of Synergistes jonesii 78 1. It holds 4 reactions and 4 genes.
The model file names no subsystems; reactions are grouped by the subsystem or pathway that their identifiers have in BiGG, VMH, KEGG or MetaCyc, so a group may be only a fragment of its pathway.

1. DCMP deaminase (DCMPDA), EC 3.5.4.12
   DCMP + H+ + H2O <-> DUMP + Ammonium  (cytosol)
   Genes: EH55_RS12555

2. Nucleoside-triphosphatase (UTP) (NTP7), EC 3.6.1.5
   H2O + UTP -> H+ + Phosphate + UDP  (cytosol)
   Genes: EH55_RS01085

3. Pyrimidine-nucleoside phosphorylase (cytosine) (PYNP1), EC 2.4.2.2
   Cytosine + Alpha-D-Ribose 1-phosphate -> Cytidine + Phosphate  (cytosol)
   Genes: EH55_RS09640

4. Uridine kinase (ITP:Uridine) (URIK3), EC 2.7.1.48
   ITP + Uridine -> H+ + IDP + UMP  (cytosol)
   Genes: WP_051682658.1